# Ribosome - Methylomonas sp. UP202
KEGG pathway meup03010
Organism: Methylomonas sp. UP202 (Prokaryotes > Bacteria > other Gammaproteobacteria > Methylomonas)
Projected from a reference pathway through KEGG orthologs, so not all of it need apply to this organism.
Only part of this genome's gene assignments is listed here.
Class: Genetic Information Processing > Translation

Genes:
- rplA (QC632_03555): large subunit ribosomal protein L1 [K02863]
- rplJ (QC632_03560): large subunit ribosomal protein L10 [K02864]
- rplK (QC632_03550): large subunit ribosomal protein L11 [K02867]
- rplM (QC632_19595): 50S ribosomal protein L13 [K02871]
- rplN (QC632_03655): large subunit ribosomal protein L14 [K02874]
- rplO (QC632_03700): large subunit ribosomal protein L15 [K02876]
- rplP (QC632_03640): large subunit ribosomal protein L16 [K02878]
- rplQ (QC632_03735): large subunit ribosomal protein L17 [K02879]
- rplR (QC632_03685): large subunit ribosomal protein L18 [K02881]
- rplB (QC632_03620): large subunit ribosomal protein L2 [K02886]
- rplT (QC632_12155): large subunit ribosomal protein L20 [K02887]
- rplU (QC632_22135): large subunit ribosomal protein L21 [K02888]
- rplV (QC632_03630): large subunit ribosomal protein L22 [K02890]
- rplW (QC632_03615): large subunit ribosomal protein L23 [K02892]
- rplX (QC632_03660): large subunit ribosomal protein L24 [K02895]
- rpmA (QC632_22140): large subunit ribosomal protein L27 [K02899]
- rpmB (QC632_00210): large subunit ribosomal protein L28 [K02902]
- rpmC (QC632_03645): large subunit ribosomal protein L29 [K02904]
- rplC (QC632_03605): large subunit ribosomal protein L3 [K02906]
- rpmD (QC632_03695): large subunit ribosomal protein L30 [K02907]
- rpmE (QC632_01715): large subunit ribosomal protein L31 [K02909]
- rpmF (QC632_04625): large subunit ribosomal protein L32 [K02911]
- rpmG (QC632_00205): large subunit ribosomal protein L33 [K02913]
- rpmH (QC632_06050): large subunit ribosomal protein L34 [K02914]
- rpmI (QC632_12160): large subunit ribosomal protein L35 [K02916]
- rpmJ (QC632_03710): large subunit ribosomal protein L36 [K02919]
- rplE (QC632_03665): large subunit ribosomal protein L5 [K02931]
- rplL (QC632_03565): large subunit ribosomal protein L7/L12 [K02935]
- rplI (QC632_12265): large subunit ribosomal protein L9 [K02939]
- rpsA (QC632_11385): small subunit ribosomal protein S1 [K02945]
- rpsK (QC632_03720): small subunit ribosomal protein S11 [K02948]
- rpsL (QC632_03580): small subunit ribosomal protein S12 [K02950]
- rpsM (QC632_03715): small subunit ribosomal protein S13 [K02952]
- rpsN (QC632_03670): small subunit ribosomal protein S14 [K02954]
- rpsO (QC632_09545): small subunit ribosomal protein S15 [K02956]
- rpsP (QC632_05015): small subunit ribosomal protein S16 [K02959]
- rpsQ (QC632_03650): small subunit ribosomal protein S17 [K02961]
- rpsR (QC632_12275): small subunit ribosomal protein S18 [K02963]
- rpsS (QC632_03625): small subunit ribosomal protein S19 [K02965]
- rpsB (QC632_13840): small subunit ribosomal protein S2 [K02967]
- rpsT (QC632_05810): small subunit ribosomal protein S20 [K02968]
- rpsU (QC632_21485): small subunit ribosomal protein S21 [K02970]
- rpsC (QC632_03635): small subunit ribosomal protein S3 [K02982]
- rpsD (QC632_03725): small subunit ribosomal protein S4 [K02986]
- rpsE (QC632_03690): small subunit ribosomal protein S5 [K02988]
- rpsF (QC632_12280): small subunit ribosomal protein S6 [K02990]
- rpsG (QC632_03585): small subunit ribosomal protein S7 [K02992]
- rpsH (QC632_03675): small subunit ribosomal protein S8 [K02994]
- rpsI (QC632_19600): small subunit ribosomal protein S9 [K02996]
